Terpenoid backbone biosynthesis in an organism or community that the file does not name
Subsystem of CS_bin_14_pep (JianfengLiu1/Biohydrogen_GEMs_iMeta), a genome-scale metabolic model of an organism or community that the file does not name. It holds 3 reactions and 2 genes.
The model file names no subsystems; reactions are grouped by the subsystem or pathway that their identifiers have in BiGG, VMH, KEGG or MetaCyc, so a group may be only a fragment of its pathway.

1. Geranylgeranyltranstransferase (GGTT), EC 2.5.1.81
   Geranylgeranyl diphosphate + Isopentenyl diphosphate -> All trans Pentaprenyl diphosphate + Diphosphate  (cytosol)
   Genes: CS_bin_14_GM001141

2. Trans pentaprenyltranstransferase (PPTT), EC 2.5.1.-
   Isopentenyl diphosphate + All trans Pentaprenyl diphosphate -> All trans Hexaprenyl diphosphate + Diphosphate  (cytosol)

3. MECDPDH4E
   2-C-methyl-D-erythritol 2,4-cyclodiphosphate + Reduced ferredoxin + H+ <-> Oxidized ferredoxin + 1-hydroxy-2-methyl-2-(E)-butenyl 4-diphosphate + H2O  (cytosol)
   Genes: CS_bin_14_GM001245